One subsystem of Path2Models BMID000000142584, a genome-scale metabolic model of Raoultella ornithinolytica B6: 31 reactions and 25 genes.
The model assigns no subsystems; reactions are grouped by the KEGG pathway of their KEGG reaction, so a group may be only a fragment of its pathway. Arrows are two-way because the pipeline did not curate directions.

reaction | equation | compartment | EC | gene rule | PMID
protoheme IX farnesyltransferase | H2O + heme b + Farnesyl diphosphate <-> diphosphate(3-) + ferroheme o | intracellular | 2.5.1.- | RORB6_13275 | -
L-glutamate:tRNA(Glu) ligase (AMP-forming) | ATP + L-glutamate + tRNA(Glu) <-> diphosphate(3-) + AMP + L-glutamyl-tRNA(Glu) | intracellular | 6.1.1.17, 6.1.1.24 | RORB6_00720 | -
L-glutamate-semialdehyde: NADP+ oxidoreductase(L-glutamyl-tRNA(Glu)-forming) | H(+) + NADPH + L-glutamyl-tRNA(Glu) <-> (S)-4-amino-5-oxopentanoic acid zwitterion + NADP(+) + tRNA(Glu) | intracellular | 1.2.1.70 | RORB6_03780 | -
(S)-4-Amino-5-oxopentanoate 4,5-aminomutase | 5-aminolevulinate <-> (S)-4-amino-5-oxopentanoic acid zwitterion | intracellular | 5.4.3.8 | RORB6_14330 | -
R05222 | H(+) + GTP + adenosylcobinamide phosphate(1-) <-> diphosphate(3-) + adenosylcobinamide-GDP | intracellular | 2.7.7.62 | RORB6_23455 | -
R05223 | H(+) + GMP(3-) + adenosylcobalamin <-> adenosylcobinamide-GDP + alpha-ribazole | intracellular | 2.7.8.26 | RORB6_23460 | -
protoheme ferro-lyase (protoporphyrin-forming) | 2 H(+) + heme b <-> Fe(2+) + Protoporphyrin | intracellular | 4.99.1.1 | RORB6_12940 | -
Fe(II):oxygen oxidoreductase | 4 H(+) + 4 Fe(2+) + dioxygen <-> 4 Fe(3+) + 2 H2O | intracellular | 1.16.3.1 | RORB6_02730 | -
S-Adenosyl-L-methionine:uroporphyrin-III C-methyltransferase | H(+) + 2 H(+) + siroheme <-> Fe(2+) + sirohydrochlorin | intracellular | 4.99.1.4 | RORB6_20660 or RORB6_23730 | -
S-Adenosyl-L-methionine:uroporphyrin-III C-methyltransferase | H(+) + NADH(2-) + sirohydrochlorin <-> NAD(+) + dihydrosirohydrochlorin | intracellular | 1.3.1.76, 2.1.1.107 | RORB6_20660 or RORB6_23730 | -
S-adenosyl-L-methionine:uroporphyrin-III C-methyltransferase | H(+) + 2 S-adenosyl-L-homocysteine + dihydrosirohydrochlorin <-> 2 S-adenosyl-L-methionine + uroporphyrinogen III(8-) | intracellular | 2.1.1.107 | RORB6_17880 or RORB6_20660 or RORB6_23730 | -
coproporphyrinogen-III:S-adenosyl-L-methionine oxidoreductase(decarboxylating) | 2 CO(2) + 2 5'-deoxyadenosine + protoporphyrinogen(2-) + 2 L-methionine zwitterion <-> 2 S-adenosyl-L-methionine + coproporphyrinogen III(4-) | intracellular | 1.3.99.22 | RORB6_18460 or RORB6_22545 or RORB6_00590 | -
Coproporphyrinogen:oxygen oxidoreductase(decarboxylating) | 2 H(+) + dioxygen + coproporphyrinogen III(4-) <-> 2 CO(2) + 2 H2O + protoporphyrinogen(2-) | intracellular | 1.3.3.3 | RORB6_00590 or RORB6_18460 or RORB6_22545 | -
Uroporphyrinogen-III carboxy-lyase | 4 H(+) + uroporphyrinogen III(8-) <-> 4 CO(2) + coproporphyrinogen III(4-) | intracellular | 4.1.1.37 | RORB6_17530 | -
Uroporphyrinogen I carboxy-lyase | 4 H(+) + uroporphyrinogen I <-> 4 CO(2) + coproporphyrinogen I | intracellular | 4.1.1.37 | RORB6_17530 | -
L-threonine-O-3-phosphate carboxy-lyase | H(+) + O-phosphonato-L-threonine(2-) <-> CO(2) + (R)-1-ammoniopropan-2-yl phosphate(1-) | intracellular | 4.1.1.81 | RORB6_23440 | -
adenosylcobyric acid:(R)-1-aminopropan-2-yl phosphate ligase | H(+) + ADP + adenosylcobinamide phosphate(1-) + phosphate <-> (R)-1-ammoniopropan-2-yl phosphate(1-) + ATP + adenosylcobyrate | intracellular | 6.3.1.10 | RORB6_23445 | -
R05225 | 4 H(+) + 4 ADP + adenosylcobyrate + 4 L-glutamate + 4 phosphate <-> adenosylcob(III)yrinate a,c-diamide + 4 H2O + 4 ATP + 4 L-glutamine zwitterion | intracellular | 6.3.5.10 | RORB6_23450 | -
ATP:cob(I)yrinic acid-a,c-diamide Cobeta-adenosyltransferase | H(+) + ATP + Cob(I)yrinate a,c diamide <-> adenosylcob(III)yrinate a,c-diamide + triphosphate(4-) | intracellular | 2.5.1.17 | RORB6_08320 | -
ATP:cobinamide Cobeta-adenosyltransferase | H(+) + cob(I)inamide + ATP <-> triphosphate(4-) + adenosylcobinamide | intracellular | 2.5.1.17 | RORB6_08320 | -
R05221 | H(+) + ADP + adenosylcobinamide phosphate(1-) <-> ATP + adenosylcobinamide | intracellular | 2.7.1.156 | RORB6_23455 | -
R06558 | H(+) + GTP + adenosylcobinamide <-> H(+) + GDP(2-) + adenosylcobinamide phosphate(1-) | intracellular | 2.7.1.156 | RORB6_23455 | -
adenosylcobyric acid:(R)-1-aminopropan-2-ol ligase (ADP-forming) | H(+) + adenosylcobinamide + ADP + phosphate <-> (2R)-2-hydroxypropylammonium + ATP + adenosylcobyrate | intracellular | 6.3.1.10 | RORB6_23445 | -
adenosylcobinamide amidohydrolase | H2O + adenosylcobinamide <-> (2R)-2-hydroxypropylammonium + adenosylcobyrate | intracellular | 3.5.1.90 | RORB6_23445 | -
protoporphyrinogen IX:menaquinone oxidoreductase | Protoporphyrin + 3 Menaquinol <-> protoporphyrinogen(2-) + 3 Menaquinone | intracellular | 1.3.5.3 | RORB6_17660 | -
protoporphyrinogen-IX:oxygen oxidoreductase | 3 hydrogen peroxide + Protoporphyrin <-> protoporphyrinogen(2-) + 3 dioxygen | intracellular | 1.3.3.4 | RORB6_17660 | -
Hydroxymethylbilane hydro-lyase(cyclizing) | H2O + uroporphyrinogen III(8-) <-> preuroporphyrinogen(8-) | intracellular | 4.2.1.75 | RORB6_17875 | -
porphobilinogen:(4-[2-carboxyethyl]-3-[carboxymethyl]pyrrol-2-yl)methyltransferase (hydrolysing) | H2O + 4 porphobilinogen(1-) <-> 4 NH4(+) + preuroporphyrinogen(8-) | intracellular | 2.5.1.61, 4.2.1.24, 4.3.1.8 | RORB6_17870 | -
NADH:cob(III)alamine oxidoreductase | H(+) + 2 H2O + NAD(+) + 2 cob(II)alamin <-> 2 H(+) + NADH(2-) + 2 hydroxocobalamin | intracellular | 1.16.1.3 | RORB6_17690 | -
5-aminolevulinate hydro-lyase (adding 5-aminolevulinate and cyclizing; porphobilinogen-forming) | H(+) + 2 H2O + porphobilinogen(1-) <-> 2 5-aminolevulinate | intracellular | 4.2.1.24 | RORB6_13670 | -
Nicotinate-nucleotide:dimethylbenzimidazole phospho-D-ribosyltransferase | H(+) + alpha-ribazole 5'-phosphate(2-) + nicotinate <-> 5,6-dimethylbenzimidazole + nicotinate beta-D-ribonucleotide | intracellular | 2.4.2.21 | RORB6_02270 | -

Genes: RORB6_18460, RORB6_22545, RORB6_00590, RORB6_17690, RORB6_13275, RORB6_12940, RORB6_02730, RORB6_17530, RORB6_17875, RORB6_17880, RORB6_20660, RORB6_23730, RORB6_17870, RORB6_13670, RORB6_14330, RORB6_03780, RORB6_00720, RORB6_08320, RORB6_23450, RORB6_23455, RORB6_23440, RORB6_23460, RORB6_02270, RORB6_23445, RORB6_17660

Subsystem: Porphyrin and chlorophyll metabolism